Alanine and Aspartate Metabolism in an organism or community that the file does not name
Subsystem of lane122s000517_bin.1.p (franciscozorrilla/soil_auxo), a genome-scale metabolic model of an organism or community that the file does not name. It holds 8 reactions and 9 genes.
The model file names no subsystems; reactions are grouped by the subsystem or pathway that their identifiers have in BiGG, VMH, KEGG or MetaCyc, so a group may be only a fragment of its pathway.

- L-Alanine <-> D-Alanine in the cytosol. Alanine racemase (EC 5.1.1.1), encoded by NODE_11_length_80901_cov_61_974228_31.
- 2-Oxoglutarate + L-Alanine <-> L-Glutamate + Pyruvate in the cytosol. L-alanine transaminase (EC 2.6.1.2), encoded by NODE_2_length_853550_cov_63_413624_83.
- 2-Oxoglutarate + L-Aspartate <-> L-Glutamate + Oxaloacetate in the cytosol. Aspartate transaminase (EC 2.6.1.1), encoded by NODE_8_length_106862_cov_64_947970_36.
- L-Asparagine + H2O -> L-Aspartate + Ammonium in the periplasm. L-asparaginase (EC 3.5.1.1, 3.5.1.38, 3.5.5.4), encoded by NODE_11_length_80901_cov_61_974228_65.
- L-Asparagine + H2O -> L-Aspartate + Ammonium in the cytosol. L-asparaginase (EC 3.5.1.1, 3.5.1.38, 3.5.5.4), encoded by NODE_2_length_853550_cov_63_413624_782.
- L-Aspartate + ATP + L-Glutamine + H2O -> AMP + L-Asparagine + L-Glutamate + H+ + Diphosphate in the cytosol. Asparagine synthase (glutamine-hydrolysing) (EC 6.3.5.4), encoded by NODE_1_length_871958_cov_52_655330_169 or NODE_9_length_105976_cov_59_640724_74.
- L-Aspartate + H2O + O2 -> Hydrogen peroxide + Ammonium + Oxaloacetate in the cytosol. L-aspartate oxidase (EC 1.4.3.16, 1.4.3.2), encoded by NODE_3_length_725817_cov_52_494282_695.
- L-Aspartate -> Fumarate + Ammonium in the cytosol. L-aspartase (EC 4.3.1.1), encoded by NODE_2_length_853550_cov_63_413624_781.

Genes: NODE_11_length_80901_cov_61_974228_31, NODE_2_length_853550_cov_63_413624_83, NODE_2_length_853550_cov_63_413624_782, NODE_11_length_80901_cov_61_974228_65, NODE_1_length_871958_cov_52_655330_169, NODE_9_length_105976_cov_59_640724_74, NODE_3_length_725817_cov_52_494282_695, NODE_2_length_853550_cov_63_413624_781, NODE_8_length_106862_cov_64_947970_36